Lactobacillus rhamnosus strain 526_LRHA (Tjmoutinho/Lactobacillus): Transport (part 2 of 2)
Organism: Lacticaseibacillus rhamnosus
112 reactions and 114 genes.
The model file names no subsystems; reactions are grouped by the subsystem or pathway that their identifiers have in BiGG, VMH, KEGG or MetaCyc, so a group may be only a fragment of its pathway.

51. riboflavin transport in via proton symport (rxn05645_c)
   H+ [extracellular] + Riboflavin [extracellular] ⇌ H+ [cytosol] + Riboflavin [cytosol]
   Genes: 47715__SBML_DOThSBML_DOT__peg_._2341

52. ATP phosphohydrolase (disaccharide-importing) (rxn05608_c), EC 3.6.3.18
   H2O [cytosol] + ATP [cytosol] + Amylotriose [extracellular] → ADP [cytosol] + Phosphate [cytosol] + H+ [cytosol] + Amylotriose [cytosol]
   Genes: 47715__SBML_DOThSBML_DOT__peg_._2972

53. D-alanine transport via proton symport (rxn05494_c), EC 2.A.3.1.-
   H+ [extracellular] + D-Alanine [extracellular] ⇌ H+ [cytosol] + D-Alanine [cytosol]
   Genes: 47715__SBML_DOThSBML_DOT__peg_._701 or 47715__SBML_DOThSBML_DOT__peg_._701

54. monosaccharide-transporting ATPase (rxn05549_c), EC 3.6.3.17
   H2O [cytosol] + ATP [cytosol] + Thyminose [extracellular] → ADP [cytosol] + Phosphate [cytosol] + H+ [cytosol] + Thyminose [cytosol]
   Genes: 47715__SBML_DOThSBML_DOT__peg_._1273 and 47715__SBML_DOThSBML_DOT__peg_._1274 and 47715__SBML_DOThSBML_DOT__peg_._1275

55. Maltose-ABC transport (rxn05170_c), EC 3.6.3.18, 3.6.3.19, 3.A.1.1.-
   H2O [cytosol] + ATP [cytosol] + Maltose [extracellular] → ADP [cytosol] + Phosphate [cytosol] + H+ [cytosol] + Maltose [cytosol]
   Genes: 47715__SBML_DOThSBML_DOT__peg_._2972

56. Isethionate transport via ABC system (rxn05594_c)
   H2O [cytosol] + ATP [cytosol] + Isethionate [extracellular] → ADP [cytosol] + Phosphate [cytosol] + H+ [cytosol] + Isethionate [cytosol]
   Genes: 47715__SBML_DOThSBML_DOT__peg_._1169

57. butanesulfonate transport via ABC system (rxn05512_c)
   H2O [cytosol] + ATP [cytosol] + butanesulfonate [extracellular] → ADP [cytosol] + Phosphate [cytosol] + H+ [cytosol] + butanesulfonate [cytosol]
   Genes: 47715__SBML_DOThSBML_DOT__peg_._1169

58. L-lysine reversible transport via proton symport (rxn09674_c)
   L-Lysine [extracellular] + H+ [extracellular] ⇌ L-Lysine [cytosol] + H+ [cytosol]
   Genes: 47715__SBML_DOThSBML_DOT__peg_._326

59. Glycine betaine transport via ABC system (rxn05181_c), EC 3.A.1.12.-
   H2O [cytosol] + ATP [cytosol] + BET [extracellular] → ADP [cytosol] + Phosphate [cytosol] + H+ [cytosol] + BET [cytosol]
   Genes: ((47715__SBML_DOThSBML_DOT__peg_._118 or 47715__SBML_DOThSBML_DOT__peg_._2601 or 47715__SBML_DOThSBML_DOT__peg_._2955) and (47715__SBML_DOThSBML_DOT__peg_._119 or 47715__SBML_DOThSBML_DOT__peg_._2602 or 47715__SBML_DOThSBML_DOT__peg_._2956) and (47715__SBML_DOThSBML_DOT__peg_._120 or 47715__SBML_DOThSBML_DOT__peg_._2602 or 47715__SBML_DOThSBML_DOT__peg_._2956)) or (47715__SBML_DOThSBML_DOT__peg_._118 or 47715__SBML_DOThSBML_DOT__peg_._2601 or 47715__SBML_DOThSBML_DOT__peg_._2955)

60. Gly-Try ABC transporters (rxn12851_c), EC 3.A.1.5.-
   H2O [cytosol] + ATP [cytosol] + Gly-Tyr [extracellular] → ADP [cytosol] + Phosphate [cytosol] + H+ [cytosol] + Gly-Tyr [cytosol]
   Genes: (47715__SBML_DOThSBML_DOT__peg_._2275 or 47715__SBML_DOThSBML_DOT__peg_._2850 or 47715__SBML_DOThSBML_DOT__peg_._545) or (47715__SBML_DOThSBML_DOT__peg_._2277 or 47715__SBML_DOThSBML_DOT__peg_._2852 or 47715__SBML_DOThSBML_DOT__peg_._542) or (47715__SBML_DOThSBML_DOT__peg_._2274 or 47715__SBML_DOThSBML_DOT__peg_._2851 or 47715__SBML_DOThSBML_DOT__peg_._544) or (47715__SBML_DOThSBML_DOT__peg_._1252 or 47715__SBML_DOThSBML_DOT__peg_._1384 or 47715__SBML_DOThSBML_DOT__peg_._2278 or 47715__SBML_DOThSBML_DOT__peg_._2495 or 47715__SBML_DOThSBML_DOT__peg_._2670 or 47715__SBML_DOThSBML_DOT__peg_._2854)

61. ATP phosphohydrolase (ferric-ion-transporting) (rxn05195_c), EC 3.6.3.30, 7.2.2.e
   H2O [cytosol] + ATP [cytosol] + fe3 [extracellular] → ADP [cytosol] + Phosphate [cytosol] + H+ [cytosol] + fe3 [cytosol]

62. Proton sodium antiport (rxn05209_c)
   H+ [cytosol] + Na+ [extracellular] ⇌ H+ [extracellular] + Na+ [cytosol]
   Genes: 47715__SBML_DOThSBML_DOT__peg_._45 or 47715__SBML_DOThSBML_DOT__peg_._1944 or 47715__SBML_DOThSBML_DOT__peg_._1944

63. manganese transport in via proton symport (rxn05618_c), EC 2.A.55.-.-
   Mn2+ [extracellular] + H+ [extracellular] → Mn2+ [cytosol] + H+ [cytosol]
   Genes: 47715__SBML_DOThSBML_DOT__peg_._1196 or 47715__SBML_DOThSBML_DOT__peg_._2772

64. cobalt transport in/out via permease (no H+) (rxn10474_c)
   Co2+ [cytosol] ⇌ Co2+ [extracellular]
   Genes: 47715__SBML_DOThSBML_DOT__peg_._292 or 47715__SBML_DOThSBML_DOT__peg_._3059 or 47715__SBML_DOThSBML_DOT__peg_._48

65. arsenobetaine transport in via ABC system (rxn05504_c)
   H2O [cytosol] + ATP [cytosol] + ARSENOBETAINE [extracellular] → ADP [cytosol] + Phosphate [cytosol] + H+ [cytosol] + ARSENOBETAINE [cytosol]
   Genes: (47715__SBML_DOThSBML_DOT__peg_._118 or 47715__SBML_DOThSBML_DOT__peg_._2601 or 47715__SBML_DOThSBML_DOT__peg_._2955) and (47715__SBML_DOThSBML_DOT__peg_._119 or 47715__SBML_DOThSBML_DOT__peg_._2602 or 47715__SBML_DOThSBML_DOT__peg_._2956) and (47715__SBML_DOThSBML_DOT__peg_._120 or 47715__SBML_DOThSBML_DOT__peg_._2602 or 47715__SBML_DOThSBML_DOT__peg_._2956)

66. L-methionine S-oxide transport via ABC system (rxn05613_c)
   H2O [cytosol] + ATP [cytosol] + L-Methionine S-oxide [extracellular] → ADP [cytosol] + Phosphate [cytosol] + H+ [cytosol] + L-Methionine S-oxide [cytosol]
   Genes: (47715__SBML_DOThSBML_DOT__peg_._1835 or 47715__SBML_DOThSBML_DOT__peg_._21 or 47715__SBML_DOThSBML_DOT__peg_._2524 or 47715__SBML_DOThSBML_DOT__peg_._779) and 47715__SBML_DOThSBML_DOT__peg_._2522

67. Mercury (Hg+2) ABC transporter (rxn10343_c)
   H2O [cytosol] + ATP [cytosol] + Hg2+ [cytosol] → ADP [cytosol] + Phosphate [cytosol] + H+ [cytosol] + Hg2+ [extracellular]
   Genes: 47715__SBML_DOThSBML_DOT__peg_._1457 or 47715__SBML_DOThSBML_DOT__peg_._2130 or 47715__SBML_DOThSBML_DOT__peg_._2959

68. oligopeptide-transporting ATPase (rxn05544_c), EC 3.6.3.23, 3.A.1.5.-
   H2O [cytosol] + ATP [cytosol] + Ala-Leu [extracellular] → ADP [cytosol] + Phosphate [cytosol] + H+ [cytosol] + Ala-Leu [cytosol]
   Genes: (47715__SBML_DOThSBML_DOT__peg_._2275 or 47715__SBML_DOThSBML_DOT__peg_._2850 or 47715__SBML_DOThSBML_DOT__peg_._545) or (47715__SBML_DOThSBML_DOT__peg_._2277 or 47715__SBML_DOThSBML_DOT__peg_._2852 or 47715__SBML_DOThSBML_DOT__peg_._542) or (47715__SBML_DOThSBML_DOT__peg_._2274 or 47715__SBML_DOThSBML_DOT__peg_._2851 or 47715__SBML_DOThSBML_DOT__peg_._544) or (47715__SBML_DOThSBML_DOT__peg_._1252 or 47715__SBML_DOThSBML_DOT__peg_._1384 or 47715__SBML_DOThSBML_DOT__peg_._2278 or 47715__SBML_DOThSBML_DOT__peg_._2495 or 47715__SBML_DOThSBML_DOT__peg_._2670 or 47715__SBML_DOThSBML_DOT__peg_._2854)

69. cysteate transport via ABC system (rxn05599_c)
   H2O [cytosol] + ATP [cytosol] + L-Cysteate [extracellular] → ADP [cytosol] + Phosphate [cytosol] + H+ [cytosol] + L-Cysteate [cytosol]
   Genes: 47715__SBML_DOThSBML_DOT__peg_._1169

70. oligopeptide-transporting ATPase (rxn05537_c), EC 3.6.3.23
   H2O [cytosol] + ATP [cytosol] + gly-asp-L [extracellular] → ADP [cytosol] + Phosphate [cytosol] + H+ [cytosol] + gly-asp-L [cytosol]
   Genes: (47715__SBML_DOThSBML_DOT__peg_._2275 or 47715__SBML_DOThSBML_DOT__peg_._2850 or 47715__SBML_DOThSBML_DOT__peg_._545) or (47715__SBML_DOThSBML_DOT__peg_._2277 or 47715__SBML_DOThSBML_DOT__peg_._2852 or 47715__SBML_DOThSBML_DOT__peg_._542) or (47715__SBML_DOThSBML_DOT__peg_._2274 or 47715__SBML_DOThSBML_DOT__peg_._2851 or 47715__SBML_DOThSBML_DOT__peg_._544) or (47715__SBML_DOThSBML_DOT__peg_._1252 or 47715__SBML_DOThSBML_DOT__peg_._1384 or 47715__SBML_DOThSBML_DOT__peg_._2278 or 47715__SBML_DOThSBML_DOT__peg_._2495 or 47715__SBML_DOThSBML_DOT__peg_._2670 or 47715__SBML_DOThSBML_DOT__peg_._2854)

71. MOPS transport via ABC system (rxn05620_c)
   H2O [cytosol] + ATP [cytosol] + MOPS [extracellular] → ADP [cytosol] + Phosphate [cytosol] + H+ [cytosol] + MOPS [cytosol]
   Genes: 47715__SBML_DOThSBML_DOT__peg_._1169

72. cytochrome oxidase bd (menaquinol-8: 2 protons) (rxn10806_c)
   0.5 O2 [cytosol] + 2 H+ [cytosol] + Menaquinol 8 [cytosol] → H2O [cytosol] + 2 H+ [extracellular] + Menaquinone 8 [cytosol]
   Genes: (47715__SBML_DOThSBML_DOT__peg_._1353 or 47715__SBML_DOThSBML_DOT__peg_._738 or 47715__SBML_DOThSBML_DOT__peg_._739) or (47715__SBML_DOThSBML_DOT__peg_._1354 or 47715__SBML_DOThSBML_DOT__peg_._738 or 47715__SBML_DOThSBML_DOT__peg_._739)

73. Crotono-betaine ABC transport (rxn05192_c)
   H2O [cytosol] + ATP [cytosol] + crotonobetaine [extracellular] → ADP [cytosol] + Phosphate [cytosol] + H+ [cytosol] + crotonobetaine [cytosol]
   Genes: (47715__SBML_DOThSBML_DOT__peg_._118 or 47715__SBML_DOThSBML_DOT__peg_._2601 or 47715__SBML_DOThSBML_DOT__peg_._2955) and (47715__SBML_DOThSBML_DOT__peg_._119 or 47715__SBML_DOThSBML_DOT__peg_._2602 or 47715__SBML_DOThSBML_DOT__peg_._2956) and (47715__SBML_DOThSBML_DOT__peg_._120 or 47715__SBML_DOThSBML_DOT__peg_._2602 or 47715__SBML_DOThSBML_DOT__peg_._2956)

74. sulfoacetate transport via ABC system (rxn05656_c)
   H2O [cytosol] + ATP [cytosol] + Sulfoacetate [extracellular] → ADP [cytosol] + Phosphate [cytosol] + H+ [cytosol] + Sulfoacetate [cytosol]
   Genes: 47715__SBML_DOThSBML_DOT__peg_._1169

75. Dipeptide transport via ABC system (gly-pro-L) (rxn05538_c), EC 3.A.1.5.-
   H2O [cytosol] + ATP [cytosol] + gly-pro-L [extracellular] → ADP [cytosol] + Phosphate [cytosol] + H+ [cytosol] + gly-pro-L [cytosol]
   Genes: (47715__SBML_DOThSBML_DOT__peg_._2275 or 47715__SBML_DOThSBML_DOT__peg_._2850 or 47715__SBML_DOThSBML_DOT__peg_._545) or (47715__SBML_DOThSBML_DOT__peg_._2277 or 47715__SBML_DOThSBML_DOT__peg_._2852 or 47715__SBML_DOThSBML_DOT__peg_._542) or (47715__SBML_DOThSBML_DOT__peg_._2274 or 47715__SBML_DOThSBML_DOT__peg_._2851 or 47715__SBML_DOThSBML_DOT__peg_._544) or (47715__SBML_DOThSBML_DOT__peg_._1252 or 47715__SBML_DOThSBML_DOT__peg_._1384 or 47715__SBML_DOThSBML_DOT__peg_._2278 or 47715__SBML_DOThSBML_DOT__peg_._2495 or 47715__SBML_DOThSBML_DOT__peg_._2670 or 47715__SBML_DOThSBML_DOT__peg_._2854)

76. maltohexaose transport via ABC system (rxn10174_c)
   H2O [cytosol] + ATP [cytosol] + Maltohexaose [extracellular] → ADP [cytosol] + Phosphate [cytosol] + H+ [cytosol] + Maltohexaose [cytosol]
   Genes: 47715__SBML_DOThSBML_DOT__peg_._2972

77. Gly-Leu ABC transporters (rxn12849_c), EC 3.A.1.5.-
   H2O [cytosol] + ATP [cytosol] + Gly-Leu [extracellular] → ADP [cytosol] + Phosphate [cytosol] + H+ [cytosol] + Gly-Leu [cytosol]
   Genes: (47715__SBML_DOThSBML_DOT__peg_._2275 or 47715__SBML_DOThSBML_DOT__peg_._2850 or 47715__SBML_DOThSBML_DOT__peg_._545) or (47715__SBML_DOThSBML_DOT__peg_._2277 or 47715__SBML_DOThSBML_DOT__peg_._2852 or 47715__SBML_DOThSBML_DOT__peg_._542) or (47715__SBML_DOThSBML_DOT__peg_._2274 or 47715__SBML_DOThSBML_DOT__peg_._2851 or 47715__SBML_DOThSBML_DOT__peg_._544) or (47715__SBML_DOThSBML_DOT__peg_._1252 or 47715__SBML_DOThSBML_DOT__peg_._1384 or 47715__SBML_DOThSBML_DOT__peg_._2278 or 47715__SBML_DOThSBML_DOT__peg_._2495 or 47715__SBML_DOThSBML_DOT__peg_._2670 or 47715__SBML_DOThSBML_DOT__peg_._2854)

78. ABC-type manganese permease complex (rxn05149_c), EC 3.6.3.35, 3.A.1.15.-, 7.2.2.c
   H2O [cytosol] + ATP [cytosol] + Mn2+ [extracellular] → ADP [cytosol] + Phosphate [cytosol] + Mn2+ [cytosol] + H+ [cytosol]
   Genes: 47715__SBML_DOThSBML_DOT__peg_._1186 and 47715__SBML_DOThSBML_DOT__peg_._1187 and 47715__SBML_DOThSBML_DOT__peg_._1188

79. O2 transport via diffusion (rxn05468_c)
   O2 [extracellular] ⇌ O2 [cytosol]

80. Dipeptide transport via ABC system (gly-glu) (rxn05534_c)
   H2O [cytosol] + ATP [cytosol] + gly-glu-L [extracellular] → ADP [cytosol] + Phosphate [cytosol] + H+ [cytosol] + gly-glu-L [cytosol]
   Genes: (47715__SBML_DOThSBML_DOT__peg_._2275 or 47715__SBML_DOThSBML_DOT__peg_._2850 or 47715__SBML_DOThSBML_DOT__peg_._545) or (47715__SBML_DOThSBML_DOT__peg_._2277 or 47715__SBML_DOThSBML_DOT__peg_._2852 or 47715__SBML_DOThSBML_DOT__peg_._542) or (47715__SBML_DOThSBML_DOT__peg_._2274 or 47715__SBML_DOThSBML_DOT__peg_._2851 or 47715__SBML_DOThSBML_DOT__peg_._544) or (47715__SBML_DOThSBML_DOT__peg_._1252 or 47715__SBML_DOThSBML_DOT__peg_._1384 or 47715__SBML_DOThSBML_DOT__peg_._2278 or 47715__SBML_DOThSBML_DOT__peg_._2495 or 47715__SBML_DOThSBML_DOT__peg_._2670 or 47715__SBML_DOThSBML_DOT__peg_._2854)

81. methanesulfonate transport via ABC system (rxn05621_c)
   H2O [cytosol] + ATP [cytosol] + methanesulfonate [extracellular] → ADP [cytosol] + Phosphate [cytosol] + H+ [cytosol] + methanesulfonate [cytosol]
   Genes: 47715__SBML_DOThSBML_DOT__peg_._1169

82. oligopeptide-transporting ATPase (rxn05540_c), EC 3.6.3.23, 3.A.1.5.-
   H2O [cytosol] + ATP [cytosol] + Ala-Gln [extracellular] → ADP [cytosol] + Phosphate [cytosol] + H+ [cytosol] + Ala-Gln [cytosol]
   Genes: (47715__SBML_DOThSBML_DOT__peg_._2275 or 47715__SBML_DOThSBML_DOT__peg_._2850 or 47715__SBML_DOThSBML_DOT__peg_._545) or (47715__SBML_DOThSBML_DOT__peg_._2277 or 47715__SBML_DOThSBML_DOT__peg_._2852 or 47715__SBML_DOThSBML_DOT__peg_._542) or (47715__SBML_DOThSBML_DOT__peg_._2274 or 47715__SBML_DOThSBML_DOT__peg_._2851 or 47715__SBML_DOThSBML_DOT__peg_._544) or (47715__SBML_DOThSBML_DOT__peg_._1252 or 47715__SBML_DOThSBML_DOT__peg_._1384 or 47715__SBML_DOThSBML_DOT__peg_._2278 or 47715__SBML_DOThSBML_DOT__peg_._2495 or 47715__SBML_DOThSBML_DOT__peg_._2670 or 47715__SBML_DOThSBML_DOT__peg_._2854)

83. Uracil permease (rxn05197_c), EC 2.A.40.-.-
   H+ [extracellular] + Uracil [extracellular] ⇌ H+ [cytosol] + Uracil [cytosol]
   Genes: 47715__SBML_DOThSBML_DOT__peg_._3200

84. ATP phosphohydrolase (polar-amino-acid-importing) (rxn05155_c), EC 3.6.3.21, 7.4.2.1
   H2O [cytosol] + ATP [cytosol] + L-Glutamine [extracellular] → ADP [cytosol] + Phosphate [cytosol] + L-Glutamine [cytosol] + H+ [cytosol]
   Genes: 47715__SBML_DOThSBML_DOT__peg_._2805 or 47715__SBML_DOThSBML_DOT__peg_._417

85. Dipeptide transport via ABC system (met-ala) (rxn05536_c), EC 3.A.1.5.-
   H2O [cytosol] + ATP [cytosol] + met-L-ala-L [extracellular] → ADP [cytosol] + Phosphate [cytosol] + H+ [cytosol] + met-L-ala-L [cytosol]
   Genes: (47715__SBML_DOThSBML_DOT__peg_._2275 or 47715__SBML_DOThSBML_DOT__peg_._2850 or 47715__SBML_DOThSBML_DOT__peg_._545) or (47715__SBML_DOThSBML_DOT__peg_._2277 or 47715__SBML_DOThSBML_DOT__peg_._2852 or 47715__SBML_DOThSBML_DOT__peg_._542) or (47715__SBML_DOThSBML_DOT__peg_._2274 or 47715__SBML_DOThSBML_DOT__peg_._2851 or 47715__SBML_DOThSBML_DOT__peg_._544) or (47715__SBML_DOThSBML_DOT__peg_._1252 or 47715__SBML_DOThSBML_DOT__peg_._1384 or 47715__SBML_DOThSBML_DOT__peg_._2278 or 47715__SBML_DOThSBML_DOT__peg_._2495 or 47715__SBML_DOThSBML_DOT__peg_._2670 or 47715__SBML_DOThSBML_DOT__peg_._2854)

86. Dipeptide transport via ABC system (gly-asn) (rxn05546_c), EC 3.A.1.5.-
   H2O [cytosol] + ATP [cytosol] + gly-asn-L [extracellular] → ADP [cytosol] + Phosphate [cytosol] + H+ [cytosol] + gly-asn-L [cytosol]
   Genes: (47715__SBML_DOThSBML_DOT__peg_._2275 or 47715__SBML_DOThSBML_DOT__peg_._2850 or 47715__SBML_DOThSBML_DOT__peg_._545) or (47715__SBML_DOThSBML_DOT__peg_._2277 or 47715__SBML_DOThSBML_DOT__peg_._2852 or 47715__SBML_DOThSBML_DOT__peg_._542) or (47715__SBML_DOThSBML_DOT__peg_._2274 or 47715__SBML_DOThSBML_DOT__peg_._2851 or 47715__SBML_DOThSBML_DOT__peg_._544) or (47715__SBML_DOThSBML_DOT__peg_._1252 or 47715__SBML_DOThSBML_DOT__peg_._1384 or 47715__SBML_DOThSBML_DOT__peg_._2278 or 47715__SBML_DOThSBML_DOT__peg_._2495 or 47715__SBML_DOThSBML_DOT__peg_._2670 or 47715__SBML_DOThSBML_DOT__peg_._2854)

87. Potassium uptake (rxn05206_c), EC 1.A.1.-.-
   K+ [extracellular] ⇌ K+ [cytosol]
   Genes: 47715__SBML_DOThSBML_DOT__peg_._1853

88. oligopeptide-transporting ATPase (rxn05543_c), EC 3.6.3.23, 3.A.1.5.-
   H2O [cytosol] + ATP [cytosol] + Ala-His [extracellular] → ADP [cytosol] + Phosphate [cytosol] + H+ [cytosol] + Ala-His [cytosol]
   Genes: (47715__SBML_DOThSBML_DOT__peg_._2275 or 47715__SBML_DOThSBML_DOT__peg_._2850 or 47715__SBML_DOThSBML_DOT__peg_._545) or (47715__SBML_DOThSBML_DOT__peg_._2277 or 47715__SBML_DOThSBML_DOT__peg_._2852 or 47715__SBML_DOThSBML_DOT__peg_._542) or (47715__SBML_DOThSBML_DOT__peg_._2274 or 47715__SBML_DOThSBML_DOT__peg_._2851 or 47715__SBML_DOThSBML_DOT__peg_._544) or (47715__SBML_DOThSBML_DOT__peg_._1252 or 47715__SBML_DOThSBML_DOT__peg_._1384 or 47715__SBML_DOThSBML_DOT__peg_._2278 or 47715__SBML_DOThSBML_DOT__peg_._2495 or 47715__SBML_DOThSBML_DOT__peg_._2670 or 47715__SBML_DOThSBML_DOT__peg_._2854)

89. thiamine transport via ABC system (rxn05177_c), EC 7.6.2.p
   H2O [cytosol] + ATP [cytosol] + Thiamin [extracellular] → ADP [cytosol] + Phosphate [cytosol] + H+ [cytosol] + Thiamin [cytosol]
   Genes: 47715__SBML_DOThSBML_DOT__peg_._1261 and 47715__SBML_DOThSBML_DOT__peg_._1262

90. Myo-inositol transporter 1 (rxn05593_c)
   H+ [extracellular] + L-Inositol [extracellular] ⇌ H+ [cytosol] + L-Inositol [cytosol]
   Genes: 47715__SBML_DOThSBML_DOT__peg_._1677 or 47715__SBML_DOThSBML_DOT__peg_._2115

91. CO2 transporter via diffusion (rxn05467_c)
   CO2 [extracellular] ⇌ CO2 [cytosol]

92. calcium transport in/out via proton antiporter (rxn05514_c), EC 2.A.19.-.-
   Ca2+ [extracellular] + H+ [cytosol] → Ca2+ [cytosol] + H+ [extracellular]

93. NADH dehydrogenase (demethylmenaquinone-8 & 2.8 protons) (rxn10124_c), EC 1.6.5.3
   NAD [cytosol] + 2.8 H+ [extracellular] + 2-Demethylmenaquinol 8 [cytosol] → NADH [cytosol] + 3.8 H+ [cytosol] + 2-Demethylmenaquinone 8 [cytosol]

94. Octadecanoate transport via proton symport (rxn10161_c)
   H+ [extracellular] + ocdca [extracellular] → H+ [cytosol] + ocdca [cytosol]

95. Branched chain amino acid:H+ symporter (Isoleucine) (rxn05244_c)
   H+ [extracellular] + L-Isoleucine [extracellular] → H+ [cytosol] + L-Isoleucine [cytosol]

96. Pantothenate sodium symporter (rxn10180_c)
   PAN [extracellular] + Na+ [extracellular] → PAN [cytosol] + Na+ [cytosol]

97. Heme transport via ABC system (rxn05148_c)
   H2O [cytosol] + ATP [cytosol] + Heme [extracellular] → ADP [cytosol] + Phosphate [cytosol] + Heme [cytosol] + H+ [cytosol]

98. folate transport via proton simport (rxn05255_c)
   H+ [extracellular] + Folate [extracellular] → H+ [cytosol] + Folate [cytosol]

99. L-valine transport in via proton symport (rxn05669_c)
   H+ [extracellular] + L-Valine [extracellular] → H+ [cytosol] + L-Valine [cytosol]

100. sulfate transport in via proton symport (rxn05651_c), EC 2.A.53.-.-
   Sulfate [extracellular] + H+ [extracellular] → Sulfate [cytosol] + H+ [cytosol]

101. ARGt2 (rxn05303_c)
   L-Arginine [extracellular] + H+ [extracellular] → L-Arginine [cytosol] + H+ [cytosol]

102. NMN permease (rxn10181_c)
   Nicotinamide ribonucleotide [extracellular] → Nicotinamide ribonucleotide [cytosol]

103. chlorideion transport out via diffusion (rxn10473_c)
   Cl- [extracellular] → Cl- [cytosol]

104. Menaquinone transport (rxn12664_c)
   Menaquinone 7 [extracellular] → Menaquinone 7 [cytosol]

105. L-tryptophan transport in via proton symport (rxn05663_c), EC 2.A.3.1.-
   L-Tryptophan [extracellular] + H+ [extracellular] → L-Tryptophan [cytosol] + H+ [cytosol]

106. spermidine transport via ABC system (rxn05175_c), EC 3.6.3.31
   H2O [cytosol] + ATP [cytosol] + Spermidine [extracellular] → ADP [cytosol] + Phosphate [cytosol] + H+ [cytosol] + Spermidine [cytosol]

107. Copper transport via ABC system (rxn10481_c)
   H2O [cytosol] + ATP [cytosol] + Cu2+ [extracellular] → ADP [cytosol] + Phosphate [cytosol] + Cu2+ [cytosol] + H+ [cytosol]
   Genes: 47715__SBML_DOThSBML_DOT__peg_._1457 or 47715__SBML_DOThSBML_DOT__peg_._2130 or 47715__SBML_DOThSBML_DOT__peg_._2959

108. Copper-transporting ATPase (rxn05528_c), EC 3.6.3.-, 3.6.3.4, 3.A.3.-.-
   H2O [cytosol] + ATP [cytosol] + Cu2+ [cytosol] → ADP [cytosol] + Phosphate [cytosol] + Cu2+ [extracellular] + H+ [cytosol]
   Genes: 47715__SBML_DOThSBML_DOT__peg_._1457 or 47715__SBML_DOThSBML_DOT__peg_._2130 or 47715__SBML_DOThSBML_DOT__peg_._2959

109. Mg2+-importing ATPase (rxn10571_c), EC 3.6.3.2, 7.2.2.m
   H2O [cytosol] + ATP [cytosol] + Mg [extracellular] → ADP [cytosol] + Phosphate [cytosol] + H+ [cytosol] + Mg [cytosol]

110. magnesium transport in/out via permease (no H+) (rxn05616_c), EC 1.A.35.-.-
   Mg [cytosol] ⇌ Mg [extracellular]
   Genes: 47715__SBML_DOThSBML_DOT__peg_._292 or 47715__SBML_DOThSBML_DOT__peg_._3059 or 47715__SBML_DOThSBML_DOT__peg_._48

111. monosaccharide-transporting ATPase (rxn05160_c), EC 3.6.3.17
   H2O [cytosol] + ATP [cytosol] + D-Ribose [extracellular] → ADP [cytosol] + Phosphate [cytosol] + H+ [cytosol] + D-Ribose [cytosol]
   Genes: 47715__SBML_DOThSBML_DOT__peg_._1273 and 47715__SBML_DOThSBML_DOT__peg_._1274 and 47715__SBML_DOThSBML_DOT__peg_._1275

112. D-ribose transport out via ABC system (rxn05644_c), EC 3.A.1.2.-
   H2O [cytosol] + ATP [cytosol] + D-Ribose [cytosol] → ADP [cytosol] + Phosphate [cytosol] + H+ [cytosol] + D-Ribose [extracellular]
   Genes: 47715__SBML_DOThSBML_DOT__peg_._1273 and 47715__SBML_DOThSBML_DOT__peg_._1274 and 47715__SBML_DOThSBML_DOT__peg_._1275